A KEGG organism pathway
Organism: Rhodoluna sp. KAS3 (Prokaryotes > Bacteria > Actinomycetota > Rhodoluna)
Genes are placed on KEGG's reference pathway by orthology. The organism may not use every step.
Only part of this genome's gene assignments is listed here. (part 3 of 3)

Further reactions:
  D-Ribose 5-phosphate + D-Glyceraldehyde 3-phosphate + L-Glutamine <=> Pyridoxal phosphate. D-Ribose 5-phosphate + D-Glyceraldehyde 3-phosphate + L-Glutamine <=> Pyridoxal phosphate + L-Glutamate + 3 H2O + Orthophosphate (R10089, EC 4.3.3.6). Catalysed by pyridoxal 5'-phosphate synthase pdxS subunit: pdxS (RKAS3_06440); pyridoxal 5'-phosphate synthase pdxT subunit: pdxT (RKAS3_06430).
  2-Oxoadipate <=> Glutaryl-CoA. 2-Oxoadipate + CoA + NAD+ <=> Glutaryl-CoA + CO2 + NADH + H+ (R01933, EC 1.2.1.-). Catalysed by dihydrolipoyl dehydrogenase: pdhD.
  3-Oxostearoyl-[acp] <=> (3R)-3-Hydroxyoctadecanoyl-[acyl-carrier protein]. 3-Oxostearoyl-[acp] + NADPH + H+ <=> (3R)-3-Hydroxyoctadecanoyl-[acyl-carrier protein] + NADP+ (R07763, EC 1.1.1.100). Catalysed by 3-oxoacyl-[acyl-carrier protein] reductase: RKAS3_05560.
  CoA <=> Acyl-carrier protein. CoA + Apo-[acyl-carrier protein] <=> Adenosine 3',5'-bisphosphate + Acyl-carrier protein (R01625, EC 2.7.8.7). Catalysed by holo-[acyl-carrier protein] synthase: acpS (RKAS3_01820).
  L-Glutamate <=> L-Glutamine. L-Glutamine + H2O <=> L-Glutamate + Ammonia (R00256, EC 3.5.1.2, 6.3.5.5). Catalysed by carbamoyl-phosphate synthase large subunit: carB; carbamoyl-phosphate synthase small subunit: carA; phosphoribosylformylglycinamidine synthase subunit PurQ / glutaminase: purQ.
  L-Glutamate <=> D-Glutamate (R00260, EC 5.1.1.3). Catalysed by glutamate racemase: murI (RKAS3_03570).
  2-Oxoglutarate <=> L-Glutamate. 2 L-Glutamate + NADP+ <=> L-Glutamine + 2-Oxoglutarate + NADPH + H+ (R00114, EC 1.4.1.13). Catalysed by glutamate synthase (NADPH) small chain: gltD.
  Hydroxypyruvate <=> 2-Hydroxy-3-oxopropanoate (R01394, EC 5.3.1.22). Catalysed by hydroxypyruvate isomerase: RKAS3_09010.
  Acetate <=> Acetyl adenylate. ATP + Acetate <=> Diphosphate + Acetyl adenylate (R00316, EC 6.2.1.1). Catalysed by acetyl-CoA synthetase: acsA.
  Acetyl adenylate <=> Acetyl-CoA. Acetyl adenylate + CoA <=> AMP + Acetyl-CoA (R00236, EC 6.2.1.1). Catalysed by acetyl-CoA synthetase: acsA.
  Pyruvate <=> Acetyl-CoA. Pyruvate + CoA + NAD+ <=> Acetyl-CoA + CO2 + NADH + H+ (R00209, EC 1.2.1.104). Catalysed by pyruvate dehydrogenase E1 component: aceE (RKAS3_06970); dihydrolipoyl dehydrogenase: pdhD.
  Pyruvate <=> (S)-Lactate. (S)-Lactate + NAD+ <=> Pyruvate + NADH + H+ (R00703, EC 1.1.1.27). Catalysed by L-lactate dehydrogenase: ldh (RKAS3_00930).
  Pyruvate <=> L-Cysteine. L-Cysteine + H2O <=> Hydrogen sulfide + Pyruvate + Ammonia (R00782, EC 4.4.1.13). Catalysed by cysteine-S-conjugate beta-lyase: RKAS3_02860.
  L-Cystine <=> Thiocysteine. L-Cystine + H2O <=> Pyruvate + Ammonia + Thiocysteine (R02408, EC 4.4.1.13). Catalysed by cysteine-S-conjugate beta-lyase: RKAS3_02860.
  D-Alanine <=> D-Alanyl-D-alanine. ATP + 2 D-Alanine <=> ADP + Orthophosphate + D-Alanyl-D-alanine (R01150, EC 6.3.2.4). Catalysed by D-alanine-D-alanine ligase: ddl (RKAS3_03250), ddlA (RKAS3_13070).
  Pyruvate <=> Mercaptopyruvate. Mercaptopyruvate + Thioredoxin <=> Hydrogen sulfide + Pyruvate + Thioredoxin disulfide (R03105, EC 2.8.1.2). Catalysed by thiosulfate/3-mercaptopyruvate sulfurtransferase: sseA (RKAS3_06520).
  Phosphoenolpyruvate <=> Pyruvate. Nucleoside triphosphate + Pyruvate <=> NDP + Phosphoenolpyruvate (R02320, EC 2.7.1.40). Catalysed by pyruvate kinase: RKAS3_05900.
  2-Oxoglutarate <=> Succinyl-CoA. 2-Oxoglutarate + CoA + NAD+ <=> Succinyl-CoA + CO2 + NADH + H+ (R08549, EC 1.2.1.105). Catalysed by dihydrolipoyl dehydrogenase: pdhD; multifunctional 2-oxoglutarate metabolism enzyme: kgd.
  D-Glutamate <=> D-Glutamine. D-Glutamine + H2O <=> D-Glutamate + Ammonia (R01579, EC 3.5.1.2). Catalysed by phosphoribosylformylglycinamidine synthase subunit PurQ / glutaminase: purQ.
  (S)-Methylmalonate semialdehyde <=> Propanoyl-CoA. (S)-Methylmalonate semialdehyde + CoA + NAD+ <=> Propanoyl-CoA + CO2 + NADH + H+ (R00935, EC 1.2.1.27). Catalysed by malonate-semialdehyde dehydrogenase (acetylating) / methylmalonate-semialdehyde dehydrogenase: RKAS3_09090.
  L-Phenylalanine <=> 2-Phenylacetamide. L-Phenylalanine + Oxygen <=> 2-Phenylacetamide + CO2 (R00698, EC 1.11.1.21). Catalysed by catalase-peroxidase: katG (RKAS3_10840).
  4-Coumaryl alcohol <=> p-Hydroxyphenyl lignin (R04007, EC 1.11.1.21). Catalysed by catalase-peroxidase: katG.
  Coniferyl alcohol <=> Guaiacyl lignin (R02596, EC 1.11.1.21). Catalysed by catalase-peroxidase: katG.
  Sinapyl alcohol <=> Syringyl lignin (R03919, EC 1.11.1.21). Catalysed by catalase-peroxidase: katG.
  Itaconate <=> Itaconyl-CoA. ATP + Itaconate + CoA <=> ADP + Orthophosphate + Itaconyl-CoA (R02404, EC 6.2.1.5). Catalysed by succinyl-CoA synthetase alpha subunit: sucD; succinyl-CoA synthetase beta subunit: sucC.
  2-Deoxy-5-keto-D-gluconic acid 6-phosphate <=> 2-Deoxy-5-keto-D-gluconic acid. 2-Deoxy-5-keto-D-gluconic acid + ATP <=> 2-Deoxy-5-keto-D-gluconic acid 6-phosphate + ADP (R05661, EC 2.7.1.92). Catalysed by 5-dehydro-2-deoxygluconokinase: RKAS3_09110.
  GTP <=> Guanosine 3'-diphosphate 5'-triphosphate. ATP + GTP <=> AMP + Guanosine 3'-diphosphate 5'-triphosphate (R00429, EC 2.7.6.5). Catalysed by GTP diphosphokinase / guanosine-3',5'-bis(diphosphate) 3'-diphosphatase: relA (RKAS3_06350).
  Guanosine 3',5'-bis(diphosphate) <=> GDP. Guanosine 3',5'-bis(diphosphate) + H2O <=> GDP + Diphosphate (R00336, EC 3.1.7.2). Catalysed by GTP diphosphokinase / guanosine-3',5'-bis(diphosphate) 3'-diphosphatase: relA.
  GDP <=> GTP. GTP + Pyruvate <=> GDP + Phosphoenolpyruvate (R00430, EC 2.7.1.40). Catalysed by pyruvate kinase: RKAS3_05900.
  Xanthosine 5'-phosphate <=> Xanthosine. Xanthosine 5'-phosphate + H2O <=> Xanthosine + Orthophosphate (R02719, EC 3.1.3.5). Catalysed by 5'-nucleotidase: RKAS3_12570.
  dGTP <=> Deoxyguanosine. dGTP + H2O <=> Deoxyguanosine + Triphosphate (R01856, EC 3.1.5.1). Catalysed by dGTPase: dgt (RKAS3_07160).
  Deoxyguanosine <=> dGMP. dGMP + H2O <=> Deoxyguanosine + Orthophosphate (R01968, EC 3.1.3.5). Catalysed by 5'-nucleotidase: RKAS3_12570.
  Tetrahydrofolate <=> 10-Formyltetrahydrofolate. 10-Formyltetrahydrofolate + H2O <=> Formate + Tetrahydrofolate (R00944, EC 3.5.1.10). Catalysed by formyltetrahydrofolate deformylase: purU (RKAS3_02050).
  Tetrahydrofolate <=> 10-Formyltetrahydrofolate. L-Methionyl-tRNA + 10-Formyltetrahydrofolate <=> Tetrahydrofolate + N-Formylmethionyl-tRNA (R03940, EC 2.1.2.9). Catalysed by methionyl-tRNA formyltransferase: fmt (RKAS3_06060).
  Tetrahydrofolate <=> 5,10-Methenyltetrahydrofolate. 5'-Phosphoribosylglycinamide + 5,10-Methenyltetrahydrofolate + H2O <=> 5'-Phosphoribosyl-N-formylglycinamide + Tetrahydrofolate (R04326, EC 2.1.2.2). Catalysed by phosphoribosylglycinamide formyltransferase 1: purN.
  Thiosulfate <=> Sulfite. Thiosulfate + Cyanide ion <=> Sulfite + Thiocyanate (R01931, EC 2.8.1.1). Catalysed by thiosulfate/3-mercaptopyruvate sulfurtransferase: sseA.
  dATP <=> dADP. dATP + Pyruvate <=> dADP + Phosphoenolpyruvate (R01138, EC 2.7.1.40). Catalysed by pyruvate kinase: RKAS3_05900.
  dADP <=> dAMP. ATP + dAMP <=> ADP + dADP (R01547, EC 2.7.4.3). Catalysed by adenylate kinase: adk.
  dAMP <=> Deoxyadenosine. dAMP + H2O <=> Deoxyadenosine + Orthophosphate (R02088, EC 3.1.3.5). Catalysed by 5'-nucleotidase: RKAS3_12570.
  Deoxyadenosine <=> Deoxyinosine. Deoxyadenosine + H2O <=> Deoxyinosine + Ammonia (R02556, EC 3.5.4.4). Catalysed by adenosine deaminase: add1.
  Dimethylallyl diphosphate <=> tRNA containing 6-isopentenyladenosine. Dimethylallyl diphosphate + tRNA adenine <=> Diphosphate + tRNA containing 6-isopentenyladenosine (R01122, EC 2.5.1.75). Catalysed by tRNA dimethylallyltransferase: miaA (RKAS3_04320).
  3-Methyl-2-oxobutanoic acid <=> [Dihydrolipoyllysine-residue (2-methylpropanoyl)transferase] S-(2-methylpropanoyl)dihydrolipoyllysine. 3-Methyl-2-oxobutanoic acid + Enzyme N6-(lipoyl)lysine <=> [Dihydrolipoyllysine-residue (2-methylpropanoyl)transferase] S-(2-methylpropanoyl)dihydrolipoyllysine + CO2 (R01701, EC 1.2.4.4). Catalysed by 2-oxoisovalerate dehydrogenase E1 component subunit alpha: pdhA.
  2-Oxobutanoate <=> 2-(alpha-Hydroxypropyl)thiamine diphosphate. 2-Oxobutanoate + Thiamin diphosphate <=> 2-(alpha-Hydroxypropyl)thiamine diphosphate + CO2 (R10996, EC 1.2.4.4). Catalysed by 2-oxoisovalerate dehydrogenase E1 component subunit alpha: pdhA.
  2-(alpha-Hydroxypropyl)thiamine diphosphate <=> Enzyme N6-(S-propyldihydrolipoyl)lysine. 2-(alpha-Hydroxypropyl)thiamine diphosphate + Enzyme N6-(lipoyl)lysine <=> Enzyme N6-(S-propyldihydrolipoyl)lysine + Thiamin diphosphate (R10997, EC 1.2.4.4). Catalysed by 2-oxoisovalerate dehydrogenase E1 component subunit alpha: pdhA.
  (S)-3-Methyl-2-oxopentanoic acid <=> [Dihydrolipoyllysine-residue (2-methylpropanoyl)transferase] S-(2-methylbutanoyl)dihydrolipoyllysine. (S)-3-Methyl-2-oxopentanoic acid + Enzyme N6-(lipoyl)lysine <=> [Dihydrolipoyllysine-residue (2-methylpropanoyl)transferase] S-(2-methylbutanoyl)dihydrolipoyllysine + CO2 (R04225, EC 1.2.4.4). Catalysed by 2-oxoisovalerate dehydrogenase E1 component subunit alpha: pdhA.
  D-Fructose <=> D-Fructose 6-phosphate. ATP + D-Fructose <=> ADP + D-Fructose 6-phosphate (R00760, EC 2.7.1.4). Catalysed by fructokinase: frk (RKAS3_11000).
  D-Fructose 1-phosphate <=> D-Fructose 1,6-bisphosphate. ATP + D-Fructose 1-phosphate <=> ADP + D-Fructose 1,6-bisphosphate (R13203, EC 2.7.1.56). Catalysed by 1-phosphofructokinase: RKAS3_09230.
  beta-D-Glucose <=> beta-D-Glucose 6-phosphate. Polyphosphate + beta-D-Glucose <=> Polyphosphate + beta-D-Glucose 6-phosphate (R02187, EC 2.7.1.63). Catalysed by polyphosphate glucokinase: RKAS3_06910.
  CMP <=> Cytidine. CMP + H2O <=> Cytidine + Orthophosphate (R00511, EC 3.1.3.5). Catalysed by 5'-nucleotidase: RKAS3_12570.
  Cytidine <=> Uridine. Cytidine + H2O <=> Uridine + Ammonia (R01878, EC 3.5.4.5). Catalysed by cytidine deaminase: cdd (RKAS3_02300).
  dCTP <=> dUTP. dCTP + H2O <=> dUTP + Ammonia (R02325, EC 3.5.4.13). Catalysed by dCTP deaminase: dcd (RKAS3_12730).
  dUDP <=> dUMP. ATP + dUMP <=> ADP + dUDP (R02098, EC 2.7.4.9). Catalysed by dTMP kinase: tmk.
  L-Serine <=> 5,10-Methylenetetrahydromethanopterin. L-Serine + 5,6,7,8-Tetrahydromethanopterin <=> 5,10-Methylenetetrahydromethanopterin + Glycine + H2O (R09099, EC 2.1.2.1). Catalysed by glycine hydroxymethyltransferase: glyA1.
  Heme <=> Heme O. Heme + H2O + trans,trans-Farnesyl diphosphate <=> Heme O + Diphosphate (R07411, EC 2.5.1.141). Catalysed by heme o synthase: cyoE (RKAS3_05670).
  Hydroxyproline <=> L-1-Pyrroline-3-hydroxy-5-carboxylate. Hydroxyproline + NAD+ <=> L-1-Pyrroline-3-hydroxy-5-carboxylate + NADH + H+ (R03291, EC 1.5.1.2). Catalysed by pyrroline-5-carboxylate reductase: proC.
  Hydroxyproline <=> L-1-Pyrroline-3-hydroxy-5-carboxylate. Hydroxyproline + NADP+ <=> L-1-Pyrroline-3-hydroxy-5-carboxylate + NADPH + H+ (R03293, EC 1.5.1.2). Catalysed by pyrroline-5-carboxylate reductase: proC.
  UMP <=> Uridine. UMP + H2O <=> Uridine + Orthophosphate (R00963, EC 3.1.3.5). Catalysed by 5'-nucleotidase: RKAS3_12570.
  UMP <=> Uracil. UMP + Diphosphate <=> Uracil + 5-Phospho-alpha-D-ribose 1-diphosphate (R00966, EC 2.4.2.9). Catalysed by uracil phosphoribosyltransferase: upp (RKAS3_01310); pyrimidine operon attenuation protein / uracil phosphoribosyltransferase: pyrR (RKAS3_06180).
  Thiamin diphosphate <=> Thiamin monophosphate. Thiamin diphosphate + H2O <=> Thiamin monophosphate + Orthophosphate (R00615, EC 3.6.1.-). Catalysed by ribosome biogenesis GTPase / thiamine phosphate phosphatase: rsgA.
  Thiamin diphosphate <=> Thiamin triphosphate. Thiamin diphosphate + ADP <=> Thiamin triphosphate + AMP (R11319, EC 2.7.4.3). Catalysed by adenylate kinase: adk.
  myo-Inositol <=> 2,4,6/3,5-Pentahydroxycyclohexanone. myo-Inositol + NAD+ <=> 2,4,6/3,5-Pentahydroxycyclohexanone + NADH + H+ (R01183, EC 1.1.1.18). Catalysed by myo-inositol 2-dehydrogenase / D-chiro-inositol 1-dehydrogenase: RKAS3_12440.
  2,4,6/3,5-Pentahydroxycyclohexanone <=> 3D-3,5/4-Trihydroxycyclohexane-1,2-dione. 2,4,6/3,5-Pentahydroxycyclohexanone <=> 3D-3,5/4-Trihydroxycyclohexane-1,2-dione + H2O (R02782, EC 4.2.1.44). Catalysed by inosose dehydratase: RKAS3_09030, RKAS3_12450.
  3D-3,5/4-Trihydroxycyclohexane-1,2-dione <=> 5-Deoxy-D-glucuronate. 3D-3,5/4-Trihydroxycyclohexane-1,2-dione + H2O <=> 5-Deoxy-D-glucuronate (R08603, EC 3.7.1.22). Catalysed by 3D-(3,5/4)-trihydroxycyclohexane-1,2-dione acylhydrolase (decyclizing): RKAS3_09070.
  2-Polyprenyl-6-methoxy-1,4-benzoquinone <=> 2-Polyprenyl-3-methyl-6-methoxy-1,4-benzoquinone. 2-Polyprenyl-6-methoxy-1,4-benzoquinone + S-Adenosyl-L-methionine <=> 2-Polyprenyl-3-methyl-6-methoxy-1,4-benzoquinone + S-Adenosyl-L-homocysteine (R08774). Catalysed by demethylmenaquinone methyltransferase / 2-methoxy-6-polyprenyl-1,4-benzoquinol methylase: menG.
  Links Ubiquinol and Ubiquinone. 2 Ubiquinol + Oxygen + 4 H+ <=> 2 Ubiquinone + 2 H2O + 4 H+ (R11325, EC 7.1.1.7). Catalysed by cytochrome bd ubiquinol oxidase subunit I: cydA (RKAS3_07440); cytochrome bd ubiquinol oxidase subunit II: cydB (RKAS3_07430).
  meso-2,6-Diaminoheptanedioate <=> UDP-N-acetylmuramoyl-L-alanyl-gamma-D-glutamyl-meso-2,6-diaminopimelate. ATP + UDP-N-acetylmuramoyl-L-alanyl-D-glutamate + meso-2,6-Diaminoheptanedioate <=> ADP + Orthophosphate + UDP-N-acetylmuramoyl-L-alanyl-gamma-D-glutamyl-meso-2,6-diaminopimelate (R02788, EC 6.3.2.13). Catalysed by UDP-N-acetylmuramoyl-L-alanyl-D-glutamate--2,6-diaminopimelate ligase: murE (RKAS3_04930).
  UDP-N-acetylmuramoyl-L-alanyl-gamma-D-glutamyl-meso-2,6-diaminopimelate <=> UDP-N-acetylmuramoyl-L-alanyl-D-glutamyl-6-carboxy-L-lysyl-D-alanyl-D-alanine. ATP + UDP-N-acetylmuramoyl-L-alanyl-gamma-D-glutamyl-meso-2,6-diaminopimelate + D-Alanyl-D-alanine <=> ADP + Orthophosphate + UDP-N-acetylmuramoyl-L-alanyl-D-glutamyl-6-carboxy-L-lysyl-D-alanyl-D-alanine (R04617, EC 6.3.2.10). Catalysed by UDP-N-acetylmuramoyl-tripeptide--D-alanyl-D-alanine ligase: murF (RKAS3_04940).
  UDP-N-acetylmuramoyl-L-alanyl-D-glutamyl-6-carboxy-L-lysyl-D-alanyl-D-alanine <=> Undecaprenyl-diphospho-N-acetylmuramoyl-L-alanyl-D-glutamyl-meso-2,6-diaminopimeloyl-D-alanyl-D-alanine. UDP-N-acetylmuramoyl-L-alanyl-D-glutamyl-6-carboxy-L-lysyl-D-alanyl-D-alanine + di-trans,poly-cis-Undecaprenyl phosphate <=> UMP + Undecaprenyl-diphospho-N-acetylmuramoyl-L-alanyl-D-glutamyl-meso-2,6-diaminopimeloyl-D-alanyl-D-alanine (R05630, EC 2.7.8.13). Catalysed by phospho-N-acetylmuramoyl-pentapeptide-transferase: mraY (RKAS3_04950).
  Undecaprenyl-diphospho-N-acetylmuramoyl-L-alanyl-D-glutamyl-meso-2,6-diaminopimeloyl-D-alanyl-D-alanine <=> Undecaprenyl-diphospho-N-acetylmuramoyl-(N-acetylglucosamine)-L-alanyl-D-glutamyl-meso-2,6-diaminopimeloyl-D-alanyl-D-alanine. Undecaprenyl-diphospho-N-acetylmuramoyl-L-alanyl-D-glutamyl-meso-2,6-diaminopimeloyl-D-alanyl-D-alanine + UDP-N-acetyl-alpha-D-glucosamine <=> Undecaprenyl-diphospho-N-acetylmuramoyl-(N-acetylglucosamine)-L-alanyl-D-glutamyl-meso-2,6-diaminopimeloyl-D-alanyl-D-alanine + UDP (R05032, EC 2.4.1.227). Catalysed by UDP-N-acetylglucosamine--N-acetylmuramyl-(pentapeptide) pyrophosphoryl-undecaprenol N-acetylglucosamine transferase: murG (RKAS3_04980).
  O-Succinyl-L-homoserine <=> L-Homocysteine. O-Succinyl-L-homoserine + Hydrogen sulfide <=> L-Homocysteine + Succinate (R01288, EC 2.5.1.-). Catalysed by O-succinylhomoserine sulfhydrylase: metZ (RKAS3_02870).
  3-Hydroxyanthranilate <=> Cinnavalininate. 2 3-Hydroxyanthranilate + 4 Oxygen <=> Cinnavalininate + 2 Superoxide + 2 Hydrogen peroxide + 2 H+ (R02670, EC 1.11.1.21). Catalysed by catalase-peroxidase: katG.
  Nicotinate D-ribonucleotide <=> Nicotinate D-ribonucleoside. Nicotinate D-ribonucleotide + H2O <=> Nicotinate D-ribonucleoside + Orthophosphate (R03346, EC 3.1.3.5). Catalysed by 5'-nucleotidase: RKAS3_12570.
  NAD+ <=> NADP+. ATP + NAD+ <=> ADP + NADP+ (R00104, EC 2.7.1.23). Catalysed by NAD+ kinase: nadK2 (RKAS3_04600).
  dGDP <=> dGTP. dGTP + Pyruvate <=> dGDP + Phosphoenolpyruvate (R01858, EC 2.7.1.40). Catalysed by pyruvate kinase: RKAS3_05900.
  dGDP <=> dGMP. ATP + dGMP <=> ADP + dGDP (R02090, EC 2.7.4.8). Catalysed by guanylate kinase: gmk.
  Links Enzyme N6-(lipoyl)lysine + 4-Methyl-2-oxopentanoate and [Dihydrolipoyllysine-residue (2-methylpropanoyl)transferase] S-(3-methylbutanoyl)dihydrolipoyllysine. 4-Methyl-2-oxopentanoate + Enzyme N6-(lipoyl)lysine <=> [Dihydrolipoyllysine-residue (2-methylpropanoyl)transferase] S-(3-methylbutanoyl)dihydrolipoyllysine + CO2 (R01702, EC 1.2.4.4). Catalysed by 2-oxoisovalerate dehydrogenase E1 component subunit alpha: pdhA.
  L-Alanine <=> D-Alanine (R00401, EC 5.1.1.1). Catalysed by alanine racemase: alr (RKAS3_01830).
  Indole <=> L-Tryptophan. L-Serine + Indole <=> L-Tryptophan + H2O (R00674, EC 4.2.1.20). Catalysed by tryptophan synthase alpha chain: trpA.
  Pyridoxal phosphate <=> Pyridoxamine phosphate. Pyridoxamine phosphate + H2O + Oxygen <=> Pyridoxal phosphate + Ammonia + Hydrogen peroxide (R00277, EC 1.4.3.5). Catalysed by pyridoxamine 5'-phosphate oxidase: pdxH.
  D-Gluconic acid <=> 6-Phospho-D-gluconate. ATP + D-Gluconic acid <=> ADP + 6-Phospho-D-gluconate (R01737, EC 2.7.1.12). Catalysed by gluconokinase: idnK (RKAS3_10250).
  O-Phospho-L-serine <=> L-Cysteine. O-Phospho-L-serine + Hydrogen sulfide <=> L-Cysteine + Orthophosphate (R07274, EC 2.5.1.47). Catalysed by cysteine synthase: RKAS3_09140.
  Thymine <=> Thymidine. Thymidine + Orthophosphate <=> Thymine + 2-Deoxy-D-ribose 1-phosphate (R01570, EC 2.4.2.4). Catalysed by thymidine phosphorylase: deoA (RKAS3_02310).
  Thymidine <=> dTMP. ATP + Thymidine <=> ADP + dTMP (R01567, EC 2.7.1.21). Catalysed by thymidine kinase: RKAS3_07030.
  Thymidine <=> dTMP. dTMP + H2O <=> Thymidine + Orthophosphate (R01569, EC 3.1.3.5). Catalysed by 5'-nucleotidase: RKAS3_12570.
  HCO3- <=> CO2. HCO3- + H+ <=> CO2 + H2O (R10092, EC 4.2.1.1). Catalysed by carbonic anhydrase: RKAS3_09300.
  alpha-Maltose 1-phosphate <=> Amylose. alpha-Maltose 1-phosphate + Amylose(n) <=> Orthophosphate + Amylose(n+2) (R09994, EC 2.4.99.16). Catalysed by starch synthase (maltosyl-transferring): glgE1 (RKAS3_08120).
  Propanoate <=> Propanoyl-CoA. ATP + Propanoate + CoA <=> AMP + Diphosphate + Propanoyl-CoA (R00925, EC 6.2.1.1). Catalysed by acetyl-CoA synthetase: acsA.
  Raffinose <=> Sucrose. Raffinose + H2O <=> D-Galactose + Sucrose (R01103, EC 3.2.1.22). Catalysed by alpha-galactosidase: galA_1 (RKAS3_03980), galA_2 (RKAS3_08780).
  Melibiose <=> D-Glucose. Melibiose + H2O <=> D-Galactose + D-Glucose (R01101, EC 3.2.1.22). Catalysed by alpha-galactosidase: galA_1, galA_2.
  D-Gal alpha 1->6D-Gal alpha 1->6D-Glucose <=> D-Galactose. D-Gal alpha 1->6D-Gal alpha 1->6D-Glucose + H2O <=> D-Galactose + Melibiose (R05549, EC 3.2.1.22). Catalysed by alpha-galactosidase: galA_1, galA_2.
  Raffinose <=> Stachyose. Stachyose + H2O <=> Raffinose + D-Galactose (R03634, EC 3.2.1.22). Catalysed by alpha-galactosidase: galA_1, galA_2.
  sn-Glycerol 3-phosphate <=> Glycerone phosphate. sn-Glycerol 3-phosphate + NAD+ <=> Glycerone phosphate + NADH + H+ (R00842, EC 1.1.1.94). Catalysed by glycerol-3-phosphate dehydrogenase (NAD(P)+): gpsA (RKAS3_03240).
  sn-Glycerol 3-phosphate <=> Glycerone phosphate. sn-Glycerol 3-phosphate + NADP+ <=> Glycerone phosphate + NADPH + H+ (R00844, EC 1.1.1.94). Catalysed by glycerol-3-phosphate dehydrogenase (NAD(P)+): gpsA.
  sn-Glycerol 3-phosphate <=> Glycerol. ATP + Glycerol <=> ADP + sn-Glycerol 3-phosphate (R00847, EC 2.7.1.30). Catalysed by glycerol kinase: glpK (RKAS3_10180).
  Lactosylceramide <=> Globotriaosylceramide. H2O + Globotriaosylceramide <=> D-Galactose + Lactosylceramide (R05961, EC 3.2.1.22). Catalysed by alpha-galactosidase: galA_1, galA_2.
  CDP-diacylglycerol <=> Phosphatidylglycerophosphate. CDP-diacylglycerol + sn-Glycerol 3-phosphate <=> CMP + Phosphatidylglycerophosphate (R01801, EC 2.7.8.5). Catalysed by CDP-diacylglycerol---glycerol-3-phosphate 3-phosphatidyltransferase: RKAS3_04250.
  CDP-diacylglycerol + Phosphatidylglycerol <=> Cardiolipin. Phosphatidylglycerol + CDP-diacylglycerol <=> Cardiolipin + CMP (R02030, EC 2.7.8.41). Catalysed by cardiolipin synthase (CMP-forming): RKAS3_04730.
  D-Glucose 6-phosphate <=> D-Fructose 6-phosphate (R00771, EC 5.3.1.9). Catalysed by glucose-6-phosphate isomerase: pgi.
  Cys-Gly <=> Glycine + L-Cysteine. Cys-Gly + H2O <=> L-Cysteine + Glycine (R00899, EC 3.4.11.1, 3.4.11.2). Catalysed by leucyl aminopeptidase: pepA (RKAS3_06750); aminopeptidase N: RKAS3_07800.
  R-S-Cysteinylglycine <=> S-Substituted L-cysteine. R-S-Cysteinylglycine + H2O <=> S-Substituted L-cysteine + Glycine (R04951, EC 3.4.11.1, 3.4.11.2). Catalysed by leucyl aminopeptidase: pepA; aminopeptidase N: RKAS3_07800.
  Glutathione disulfide <=> Glutathione. Hydrogen peroxide + 2 Glutathione <=> Glutathione disulfide + 2 H2O (R00274, EC 1.11.1.9). Catalysed by glutathione peroxidase: RKAS3_07960.
  ITP <=> IDP. ATP + IDP <=> ADP + ITP (R00722, EC 2.7.4.6). Catalysed by nucleoside-diphosphate kinase: ndk.
  Deoxycytidine <=> dCMP. dCMP + H2O <=> Deoxycytidine + Orthophosphate (R01664, EC 3.1.3.5). Catalysed by 5'-nucleotidase: RKAS3_12570.
  Pyridoxal <=> Pyridoxamine. Pyridoxamine + H2O + Oxygen <=> Pyridoxal + Ammonia + Hydrogen peroxide (R01710, EC 1.4.3.5). Catalysed by pyridoxamine 5'-phosphate oxidase: pdxH.
  Pyridoxal <=> Pyridoxine. Pyridoxine + Oxygen <=> Pyridoxal + Hydrogen peroxide (R01711, EC 1.4.3.5). Catalysed by pyridoxamine 5'-phosphate oxidase: pdxH.
  O-Acetyl-L-homoserine <=> L-Homoserine. Acetyl-CoA + L-Homoserine <=> CoA + O-Acetyl-L-homoserine (R01776, EC 2.3.1.31). Catalysed by homoserine O-acetyltransferase/O-succinyltransferase: metX.
  Nicotinamide-beta-riboside <=> Nicotinamide D-ribonucleotide. Nicotinamide D-ribonucleotide + H2O <=> Nicotinamide-beta-riboside + Orthophosphate (R02323, EC 3.1.3.5). Catalysed by 5'-nucleotidase: RKAS3_12570.
  Nicotinamide D-ribonucleotide <=> NAD+. ATP + Nicotinamide D-ribonucleotide <=> Diphosphate + NAD+ (R00137, EC 2.7.7.18). Catalysed by nicotinate-nucleotide adenylyltransferase: nadD.
  Deoxycytidine <=> Deoxyuridine. Deoxycytidine + H2O <=> Deoxyuridine + Ammonia (R02485, EC 3.5.4.5). Catalysed by cytidine deaminase: cdd.
  Deoxyuridine <=> dUMP. ATP + Deoxyuridine <=> ADP + dUMP (R02099, EC 2.7.1.21). Catalysed by thymidine kinase: RKAS3_07030.
  Deoxyuridine <=> dUMP. dUMP + H2O <=> Deoxyuridine + Orthophosphate (R02102, EC 3.1.3.5). Catalysed by 5'-nucleotidase: RKAS3_12570.
  Deoxyuridine <=> Uracil. Deoxyuridine + Orthophosphate <=> Uracil + 2-Deoxy-D-ribose 1-phosphate (R02484, EC 2.4.2.4). Catalysed by thymidine phosphorylase: deoA.
  beta-D-Fructose 6-phosphate <=> alpha-D-Glucose 6-phosphate. alpha-D-Glucose 6-phosphate <=> beta-D-Fructose 6-phosphate (R02740, EC 5.3.1.9). Catalysed by glucose-6-phosphate isomerase: pgi.
  2-Deoxy-D-ribose 5-phosphate <=> D-Glyceraldehyde 3-phosphate. 2-Deoxy-D-ribose 5-phosphate <=> D-Glyceraldehyde 3-phosphate + Acetaldehyde (R01066, EC 4.1.2.4). Catalysed by deoxyribose-phosphate aldolase: deoC (RKAS3_07530).
  3-Oxoacyl-[acyl-carrier protein] <=> (3R)-3-Hydroxyacyl-[acyl-carrier protein]. (3R)-3-Hydroxyacyl-[acyl-carrier protein] + NADP+ <=> 3-Oxoacyl-[acyl-carrier protein] + NADPH + H+ (R02767, EC 1.1.1.100). Catalysed by 3-oxoacyl-[acyl-carrier protein] reductase: RKAS3_05560.
  UDP-N-acetylmuramoyl-L-alanine <=> UDP-N-acetylmuramoyl-L-alanyl-D-glutamate. ATP + UDP-N-acetylmuramoyl-L-alanine + D-Glutamate <=> ADP + Orthophosphate + UDP-N-acetylmuramoyl-L-alanyl-D-glutamate (R02783, EC 6.3.2.9). Catalysed by UDP-N-acetylmuramoylalanine--D-glutamate ligase: murD (RKAS3_04960).
  UDP-N-acetylmuramoyl-L-alanyl-gamma-D-glutamyl-L-lysine <=> UDPMurNAc(oyl-L-Ala-D-gamma-Glu-L-Lys-D-Ala-D-Ala). ATP + UDP-N-acetylmuramoyl-L-alanyl-gamma-D-glutamyl-L-lysine + D-Alanyl-D-alanine <=> ADP + Orthophosphate + UDPMurNAc(oyl-L-Ala-D-gamma-Glu-L-Lys-D-Ala-D-Ala) (R04573, EC 6.3.2.10). Catalysed by UDP-N-acetylmuramoyl-tripeptide--D-alanyl-D-alanine ligase: murF.
  UDPMurNAc(oyl-L-Ala-D-gamma-Glu-L-Lys-D-Ala-D-Ala) <=> MurAc(oyl-L-Ala-D-gamma-Glu-L-Lys-D-Ala-D-Ala)-diphospho-undecaprenol. UDPMurNAc(oyl-L-Ala-D-gamma-Glu-L-Lys-D-Ala-D-Ala) + di-trans,poly-cis-Undecaprenyl phosphate <=> UMP + MurAc(oyl-L-Ala-D-gamma-Glu-L-Lys-D-Ala-D-Ala)-diphospho-undecaprenol (R05629, EC 2.7.8.13). Catalysed by phospho-N-acetylmuramoyl-pentapeptide-transferase: mraY.
  MurAc(oyl-L-Ala-D-gamma-Glu-L-Lys-D-Ala-D-Ala)-diphospho-undecaprenol <=> Undecaprenyl-diphospho-N-acetylmuramoyl-(N-acetylglucosamine)-L-alanyl-gamma-D-glutamyl-L-lysyl-D-alanyl-D-alanine. MurAc(oyl-L-Ala-D-gamma-Glu-L-Lys-D-Ala-D-Ala)-diphospho-undecaprenol + UDP-N-acetyl-alpha-D-glucosamine <=> Undecaprenyl-diphospho-N-acetylmuramoyl-(N-acetylglucosamine)-L-alanyl-gamma-D-glutamyl-L-lysyl-D-alanyl-D-alanine + UDP (R05662, EC 2.4.1.227). Catalysed by UDP-N-acetylglucosamine--N-acetylmuramyl-(pentapeptide) pyrophosphoryl-undecaprenol N-acetylglucosamine transferase: murG.
  Pantetheine <=> Pantetheine 4'-phosphate. ATP + Pantetheine <=> ADP + Pantetheine 4'-phosphate (R02971, EC 2.7.1.33). Catalysed by type I pantothenate kinase: coaA.
  3-Mercaptolactate <=> Mercaptopyruvate. 3-Mercaptolactate + NAD+ <=> Mercaptopyruvate + NADH + H+ (R03104, EC 1.1.1.27). Catalysed by L-lactate dehydrogenase: ldh.
  UDP-N-acetylmuramoyl-L-alanine <=> UDP-N-acetylmuramate. ATP + UDP-N-acetylmuramate + L-Alanine <=> ADP + Orthophosphate + UDP-N-acetylmuramoyl-L-alanine (R03193, EC 6.3.2.8). Catalysed by UDP-N-acetylmuramate--alanine ligase: murC (RKAS3_04990).
  Carbamate <=> Carbamoyl phosphate. ATP + Carbamate <=> ADP + Carbamoyl phosphate (R01395, EC 6.3.5.5). Catalysed by carbamoyl-phosphate synthase large subunit: carB; carbamoyl-phosphate synthase small subunit: carA.
  D-Allose 6-phosphate <=> D-Allulose 6-phosphate (R09030, EC 5.3.1.6). Catalysed by ribose 5-phosphate isomerase B: RKAS3_07550.
  Glutaminyl-tRNA <=> L-Glutamyl-tRNA(Gln). Glutaminyl-tRNA + L-Glutamate + Orthophosphate + ADP <=> L-Glutamyl-tRNA(Gln) + L-Glutamine + ATP + H2O (R03905, EC 6.3.5.7). Catalysed by aspartyl-tRNA(Asn)/glutamyl-tRNA(Gln) amidotransferase subunit A: gatA (RKAS3_08060); aspartyl-tRNA(Asn)/glutamyl-tRNA(Gln) amidotransferase subunit B: gatB (RKAS3_08050); aspartyl-tRNA(Asn)/glutamyl-tRNA(Gln) amidotransferase subunit C: gatC (RKAS3_08070).
  alpha-D-Galactosyl-(1->4)-beta-D-galactosyl-(1->4)-beta-D-glucosyl-(1<->1)-ceramide <=> Lactosylceramide. alpha-D-Galactosyl-(1->4)-beta-D-galactosyl-(1->4)-beta-D-glucosyl-(1<->1)-ceramide + H2O <=> D-Galactose + Lactosylceramide (R03618, EC 3.2.1.22). Catalysed by alpha-galactosidase: galA_1, galA_2.
  Phenylpropanoate <=> cis-3-(Carboxy-ethyl)-3,5-cyclo-hexadiene-1,2-diol. Phenylpropanoate + Oxygen + NADH + H+ <=> cis-3-(Carboxy-ethyl)-3,5-cyclo-hexadiene-1,2-diol + NAD+ (R06782, EC 1.14.12.19). Catalysed by 3-phenylpropionate/trans-cinnamate dioxygenase ferredoxin component: hcaC.
  L-Selenocystathionine <=> Selenohomocysteine. L-Selenocystathionine + H2O <=> Selenohomocysteine + Ammonia + Pyruvate (R04941, EC 4.4.1.13). Catalysed by cysteine-S-conjugate beta-lyase: RKAS3_02860.
  L-Selenomethionine <=> Selenomethionyl-tRNA(Met). ATP + L-Selenomethionine + tRNA(Met) <=> AMP + Diphosphate + Selenomethionyl-tRNA(Met) (R04773, EC 6.1.1.10). Catalysed by methionyl-tRNA synthetase: metG (RKAS3_09640).
  1D-chiro-Inositol <=> 1-Keto-D-chiro-inositol. 1D-chiro-Inositol + NAD+ <=> 1-Keto-D-chiro-inositol + NADH + H+ (R09951, EC 1.1.1.369). Catalysed by myo-inositol 2-dehydrogenase / D-chiro-inositol 1-dehydrogenase: RKAS3_12440.
  (S)-2-Aminobutanoate <=> 2-Oxobutanoate. (S)-2-Aminobutanoate + 2-Oxoglutarate <=> 2-Oxobutanoate + L-Glutamate (R10991, EC 2.6.1.42). Catalysed by branched-chain amino acid aminotransferase: ilvE.

Other genes on the map:
  atpB (RKAS3_03730): F-type H+-transporting ATPase subunit a [K02108]
  atpF (RKAS3_03750): F-type H+-transporting ATPase subunit b [K02109]
  atpA (RKAS3_03770): F-type H+/Na+-transporting ATPase subunit alpha [K02111; EC 7.1.2.2, 7.2.2.1]
  atpD (RKAS3_03790): F-type H+/Na+-transporting ATPase subunit beta [K02112; EC 7.1.2.2, 7.2.2.1]
  atpG (RKAS3_03780): F-type H+-transporting ATPase subunit gamma [K02115]
  ctaD1 (RKAS3_05180): cytochrome c oxidase subunit I [K02274; EC 7.1.1.9]
  ctaE (RKAS3_05240): cytochrome c oxidase subunit III [K02276; EC 7.1.1.9]
  RKAS3_04920: cell division protein FtsI [K03587; EC 3.4.16.4]
  RKAS3_05220: ubiquinol-cytochrome c reductase [K03890; EC 7.1.1.8]
  RKAS3_05210: menaquinol-cytochrome c reductase cytochrome b subunit [K03891; EC 7.1.1.8]
  RKAS3_00430: hypothetical protein [K07260; EC 3.4.17.14]
  ctaF (RKAS3_05190): cytochrome c oxidase subunit IV [K27109; EC 7.1.1.9]

The pathway described above: Metabolic pathways - Rhodoluna sp. KAS3
KEGG pathway rhok01100

Modules complete in this genome:
  Valine/isoleucine biosynthesis, pyruvate => valine / 2-oxobutanoate => isoleucine (M00019)
  Cysteine biosynthesis, serine => cysteine (M00021)
  Histidine biosynthesis, PRPP => histidine (M00026)
  De novo purine biosynthesis, PRPP + glutamine => IMP (M00048)
  Adenine ribonucleotide biosynthesis, IMP => ADP,ATP (M00049)
  Guanine ribonucleotide biosynthesis, IMP => GDP,GTP (M00050)
  Pyrimidine ribonucleotide biosynthesis, UMP => UDP/UTP,CDP/CTP (M00052)
  Deoxyribonucleotide biosynthesis, ADP/GDP/CDP/UDP => dATP/dGTP/dCTP/dUTP (M00053)
  beta-Oxidation, acyl-CoA synthesis (M00086)
  Succinate dehydrogenase, prokaryotes (M00149)
  Citrate cycle, first carbon oxidation, oxaloacetate => 2-oxoglutarate (M00010)
  Citrate cycle, second carbon oxidation, 2-oxoglutarate => oxaloacetate (M00011)
  Glycolysis, core module involving three-carbon compounds (M00002)
  PRPP biosynthesis, ribose-5P => PRPP (M00005)
  Pentose phosphate pathway, non-oxidative phase, fructose-6P => ribose-5P (M00007)
  Proline biosynthesis, glutamate => proline (M00015)
  Coenzyme A biosynthesis, pantothenate => CoA (M00120)
  Cytochrome bc1 complex respiratory unit (M00151)
  Cytochrome c oxidase, prokaryotes (M00155)
  UDP-Glc biosynthesis, Glc => UDP-Glc (M00549)
  Galactose degradation, Leloir pathway, galactose => alpha-D-glucose-1P (M00632)
  UDP-Gal biosynthesis, Gal => UDP-Gal (M00554)
  Isoleucine biosynthesis, threonine => 2-oxobutanoate => isoleucine (M00570)
  F-type ATPase, prokaryotes and chloroplasts (M00157)
  Leucine biosynthesis, 2-oxoisovalerate => 2-oxoisocaproate (M00432)
  Arginine biosynthesis, ornithine => arginine (M00844)
  Lipoic acid biosynthesis, plants and bacteria, octanoyl-ACP => dihydrolipoyl-E2/H (M00881)
  Pyrimidine deoxyribonucleotide biosynthesis, UDP => dTTP (M00938)
  UDP-GlcNAc biosynthesis, prokaryotes, Fru-6P => UDP-GlcNAc (M00909)
  Pyridoxal phosphate biosynthesis, R5P + glyceraldehyde-3P + glutamine => pyridoxal-P (M00916)
  UDP-MurNAc biosynthesis, Fru-6P => UDP-MurNAc (M00995)
  GDP-Man biosynthesis, Fru-6P => GDP-Man (M01000)
